486698.10 (emmamglass/ProbioticsAndWomensHealth): Valine, leucine and isoleucine degradation
Organism: Mycobacterium riyadhense
21 reactions and 112 genes.
The model file names no subsystems; reactions are grouped by the subsystem or pathway that their identifiers have in BiGG, VMH, KEGG or MetaCyc, so a group may be only a fragment of its pathway.
Gene identifiers with a prefix, such as lis:LIL_20263, appear to be sequence matches in KEGG and can belong to other species.

1. (R)-Methylmalonyl-Coa Coa-Carbonylmutase, EC 5.4.99.2
   L-methylmalonyl-CoA ⇌ Succinyl-CoA  (cytosol)
   Genes: lis:LIL_20263 or mtu:Rv1492 or mmal:CKJ54_14320

2. Isovaleryl-Coa Dehydrogenase, EC 1.3.8.4, 1.3.99.10, 1.3.99.3
   Isovaleryl-CoA + FAD ⇌ Dimethylacryloyl-CoA + FADH2  (cytosol)
   Genes: mtc:MT1719 or rpc:RPC_2197 or psey:GU243_03785 or rpt:Rpal_1908 or mcz:BN45_20284 or mmi:MMAR_3982 or mfj:MFLOJ_36550 or mkn:MKAN_16700 or rha:RHA1_ro10306 or mmm:W7S_01325 or otr:OTERR_22130 or mab:MAB_1863 or fal:FRAAL2621 or mkn:MKAN_22250 or brq:CIT40_04990 or rpa:RPA1709 or bot:CIT37_18745 or rpa:RPA1710 or mdu:MDUV_19660 or rin:ACS15_4403 or mmi:MMAR_0331 or rrs:RoseRS_2972 or fre:Franean1_4497 or cuh:BJN34_31060 or mtuc:J113_21320 or eke:EK0264_09235 or myo:OEM_07800 or mit:OCO_13750 or rpe:RPE_3823 or reh:H16_B0722 or psee:FRP1_20730 or mit:OCO_49710 or mhad:B586_12045 or mhad:B586_16330 or mkn:MKAN_15015 or rpa:RPA1708

3. Enoyl-Coa Hydratase, 3-Hydroxyisovaleryl-Coa Forming, EC 4.2.1.17
   H2O + Dimethylacryloyl-CoA ⇌ 3-Hydroxyisovaleryl-CoA  (cytosol)
   Genes: mkn:MKAN_08900 or mul:MUL_0236 or stri:C7M71_000520 or mcht:MCHIJ_42380 or mfj:MFLOJ_05350 or mchi:AN480_04935 or mnv:MNVI_45510 or mpa:MAP_1486c or mav:MAV_3307 or mkn:MKAN_09625 or mkn:MKAN_13465 or myo:OEM_14500 or sdf:ACG33_12435 or mce:MCAN_35611 or mmae:MMARE11_47820 or mchi:AN480_14590 or mhad:B586_19745 or mhad:B586_08640 or mkn:MKAN_08170 or myo:OEM_37940 or mcv:BN43_40521 or mkn:MKAN_07455 or halc:EY643_06990 or mfj:MFLOJ_41210 or mkn:MKAN_10305 or mcz:BN45_51058 or mce:MCAN_19521 or mkn:MKAN_19490 or mkn:MKAN_16625 or mcx:BN42_90296 or mkn:MKAN_08175 or mfj:MFLOJ_30940 or dex:HWD60_13890 or mcx:BN42_20374 or mkn:MKAN_19500

4. Beta-Methylcrotonyl-Coa Carboxylase, EC 6.4.1.4
   ATP + H2CO3 + Dimethylacryloyl-CoA → 3-Methylglutaconyl-CoA + ADP + Phosphate + H+  (cytosol)
   Genes: pbf:CFX0092_A2467 or mcz:BN45_50887

5. 3-Hydroxy-2-methylpropanoate:NAD+ oxidoreductase, EC 1.1.1.31, 1.1.1.35
   (2R)-3-hydroxy-2-methylpropanoate + NAD ⇌ (2S)-2-methyl-3-oxopropanoate + NADH + H+  (cytosol)
   Genes: mcx:BN42_20508 or mkn:MKAN_09625 or mbo:BQ2027_MB0793 or blut:EW640_11700

6. Methylmalonate-Semialdehyde Dehydrogenase (Acylating), EC 1.2.1.27
   NAD + CoA + (2S)-2-methyl-3-oxopropanoate ⇌ NADH + CO2 + Propionyl-CoA  (cytosol)
   Genes: mkn:MKAN_19915

7. Propionyl-Coa Carboxylase, EC 6.4.1.3
   H2CO3 + ATP + Propionyl-CoA → ADP + Phosphate + H+ + D-methylmalonyl-CoA  (cytosol)
   Genes: mcx:BN42_40171 or mkn:MKAN_05620 or rbm:TEF_07015 or mkn:MKAN_21020 or cdh:CDB402_2049 or mtu:Rv0973c or mce:MCAN_33031

8. Methylmalonyl-Coa Epimerase, EC 5.1.99.1
   L-methylmalonyl-CoA ⇌ D-methylmalonyl-CoA  (cytosol)
   Genes: mcx:BN42_21227

9. Acetyl-Coa C-Acyltransferase, EC 2.3.1.16, 2.3.1.9
   CoA + 2-Methylacetoacetyl-CoA ⇌ Acetyl-CoA + Propionyl-CoA  (cytosol)
   Genes: mchi:AN480_04775 or mkn:MKAN_09965 or mchi:AN480_21285 or mce:MCAN_28181 or mpa:MAP_2646c

10. L-3-Amino-isobutanoate:2-oxoglutarate aminotransferase, EC 2.6.1.22
   L-3-Amino-isobutyrate + 2-Oxoglutarate ⇌ L-Glutamate + 3-Oxo-2-methylpropanoate  (cytosol)
   Genes: mshg:MSG_01956

11. Valine Transaminase, EC 2.6.1.42, 2.6.1.6
   2-Oxoglutarate + L-Valine ⇌ L-Glutamate + 3-Methyl-2-oxobutanoate  (cytosol)
   Genes: mhad:B586_10120

12. Isoleucine Transaminase, EC 2.6.1.42
   L-Isoleucine + 2-Oxoglutarate ⇌ L-Glutamate + 3MOP  (cytosol)
   Genes: mhad:B586_10120

13. BRANCHED-CHAINAMINOTRANSFERLEU-RXN, EC 2.6.1.42, 2.6.1.6, 2.6.1.67
   L-Leucine + 2-Oxoglutarate ⇌ L-Glutamate + 4MOP  (cytosol)
   Genes: mhad:B586_10120

14. 3-methyl-2-oxobutanoate dehydrogenase, 4-Methyl-2-oxopentanoate transforming, EC 1.2.4.4
   4MOP + TPP + H+ ⇌ 3-Methyl-1-hydroxybutyl-TPP + CO2  (cytosol)
   Genes: sta:STHERM_c19760 or mdu:MDUV_29300 or mrh:MycrhN_0137

15. 3-methyl-2-oxobutanoate dehydrogenase, 3-Methyl-2-oxopentanoate transforming, EC 1.2.4.4
   3MOP + TPP + H+ ⇌ 2-Methyl-1-hydroxybutyl-TPP + CO2  (cytosol)
   Genes: sta:STHERM_c19760 or mdu:MDUV_29300 or mrh:MycrhN_0137

16. 3-methyl-2-oxobutanoate dehydrogenase, EC 1.2.4.4
   TPP + H+ + 3-Methyl-2-oxobutanoate ⇌ CO2 + 2-Methyl-1-hydroxypropyl-TPP  (cytosol)
   Genes: sta:STHERM_c19760 or mdu:MDUV_29300 or mrh:MycrhN_0137

17. 3-methyl-2-oxobutanoate dehydrogenase, 2-Methyl-1-hydroxypropyl-ThPP transforming, EC 1.2.4.4
   2-Methyl-1-hydroxypropyl-TPP + Lipoamide ⇌ TPP + S-(2-Methylpropionyl)-dihydrolipoamide  (cytosol)
   Genes: sta:STHERM_c19760 or mdu:MDUV_29300 or mrh:MycrhN_0137

18. (S)-Methylmalonate semialdehyde:NAD+ oxidoreductase, EC 1.2.1.3
   3-Oxo-2-methylpropanoate + H2O + NAD ⇌ Methylmalonate + NADH + 2 H+  (cytosol)
   Genes: mfj:MFLOJ_30930 or mmal:CKJ54_04045 or mmi:MMAR_0472 or mkn:MKAN_07650 or mkn:MKAN_20970 or mhad:B586_01640 or pspw:BJG93_18705 or mit:OCO_12500 or myo:OEM_12640 or mkn:MKAN_05790 or mkn:MKAN_11260 or mrh:MycrhN_2723

19. (S)-3-Hydroxyisobutyryl-CoA hydro-lyase, EC 4.2.1.17
   Methacrylyl-CoA + H2O ⇌ (S)-3-Hydroxyisobutyryl-CoA  (cytosol)
   Genes: mkn:MKAN_08900 or mul:MUL_0236 or stri:C7M71_000520 or mcht:MCHIJ_42380 or mfj:MFLOJ_05350 or mchi:AN480_04935 or mnv:MNVI_45510 or mpa:MAP_1486c or mav:MAV_3307 or mkn:MKAN_09625 or mkn:MKAN_13465 or myo:OEM_14500 or sdf:ACG33_12435 or mce:MCAN_35611 or mmae:MMARE11_47820 or mchi:AN480_14590 or mhad:B586_19745 or mhad:B586_08640 or mkn:MKAN_08170 or myo:OEM_37940 or mcv:BN43_40521 or mkn:MKAN_07455 or halc:EY643_06990 or mfj:MFLOJ_41210 or mkn:MKAN_10305 or mcz:BN45_51058 or mce:MCAN_19521 or mkn:MKAN_19490 or mkn:MKAN_16625 or mcx:BN42_90296 or mkn:MKAN_08175 or mfj:MFLOJ_30940 or dex:HWD60_13890 or mcx:BN42_20374 or mkn:MKAN_19500

20. Unsaturated Acyl-Coa Hydratase, EC 4.2.1.17
   2-methyl-3-hydroxy-butyryl-CoA ⇌ Tiglyl-CoA + H2O  (cytosol)
   Genes: mkn:MKAN_08900 or mul:MUL_0236 or stri:C7M71_000520 or mcht:MCHIJ_42380 or mfj:MFLOJ_05350 or mchi:AN480_04935 or mnv:MNVI_45510 or mpa:MAP_1486c or mav:MAV_3307 or mkn:MKAN_09625 or mkn:MKAN_13465 or myo:OEM_14500 or sdf:ACG33_12435 or mce:MCAN_35611 or mmae:MMARE11_47820 or mchi:AN480_14590 or mhad:B586_19745 or mhad:B586_08640 or mkn:MKAN_08170 or myo:OEM_37940 or mcv:BN43_40521 or mkn:MKAN_07455 or halc:EY643_06990 or mfj:MFLOJ_41210 or mkn:MKAN_10305 or mcz:BN45_51058 or mce:MCAN_19521 or mkn:MKAN_19490 or mkn:MKAN_16625 or mcx:BN42_90296 or mkn:MKAN_08175 or mfj:MFLOJ_30940 or dex:HWD60_13890 or mcx:BN42_20374 or mkn:MKAN_19500

21. (2S,3S)-3-hydroxy-2-methylbutanoyl-CoA:NAD+ oxidoreductase, EC 1.1.1.178, 1.1.1.35
   NAD + 2-methyl-3-hydroxy-butyryl-CoA ⇌ 2-Methylacetoacetyl-CoA + NADH + H+  (cytosol)
   Genes: bsj:UP17_03735 or vig:BKP57_16440 or mkn:MKAN_09625

Genes: lis:LIL_20263, mtu:Rv1492, mmal:CKJ54_14320, mtc:MT1719, rpc:RPC_2197, psey:GU243_03785, rpt:Rpal_1908, mcz:BN45_20284, mmi:MMAR_3982, mfj:MFLOJ_36550, mkn:MKAN_16700, rha:RHA1_ro10306, mmm:W7S_01325, otr:OTERR_22130, mab:MAB_1863, fal:FRAAL2621, mkn:MKAN_22250, brq:CIT40_04990, rpa:RPA1709, bot:CIT37_18745, rpa:RPA1710, mdu:MDUV_19660, rin:ACS15_4403, mmi:MMAR_0331, rrs:RoseRS_2972, fre:Franean1_4497, cuh:BJN34_31060, mtuc:J113_21320, eke:EK0264_09235, myo:OEM_07800, mit:OCO_13750, rpe:RPE_3823, reh:H16_B0722, psee:FRP1_20730, mit:OCO_49710, mhad:B586_12045, mhad:B586_16330, mkn:MKAN_15015, rpa:RPA1708, mfj:MFLOJ_30930, mmal:CKJ54_04045, mmi:MMAR_0472, mkn:MKAN_07650, mkn:MKAN_20970, mhad:B586_01640, pspw:BJG93_18705, mit:OCO_12500, myo:OEM_12640, mkn:MKAN_05790, mkn:MKAN_11260, mrh:MycrhN_2723, mcx:BN42_20508, mkn:MKAN_09625, mbo:BQ2027_MB0793, blut:EW640_11700, mcx:BN42_21227, mcx:BN42_40171, mkn:MKAN_05620, rbm:TEF_07015, mkn:MKAN_21020, cdh:CDB402_2049, mtu:Rv0973c, mce:MCAN_33031, mshg:MSG_01956, mkn:MKAN_08900, mul:MUL_0236, stri:C7M71_000520, mcht:MCHIJ_42380, mfj:MFLOJ_05350, mchi:AN480_04935, mnv:MNVI_45510, mpa:MAP_1486c, mav:MAV_3307, mkn:MKAN_13465, myo:OEM_14500, sdf:ACG33_12435, mce:MCAN_35611, mmae:MMARE11_47820, mchi:AN480_14590, mhad:B586_19745, mhad:B586_08640, mkn:MKAN_08170, myo:OEM_37940, mcv:BN43_40521, mkn:MKAN_07455, halc:EY643_06990, mfj:MFLOJ_41210, mkn:MKAN_10305, mcz:BN45_51058, mce:MCAN_19521, mkn:MKAN_19490, mkn:MKAN_16625, mcx:BN42_90296, mkn:MKAN_08175, mfj:MFLOJ_30940, dex:HWD60_13890, mcx:BN42_20374, mkn:MKAN_19500, bsj:UP17_03735, vig:BKP57_16440, sta:STHERM_c19760, mdu:MDUV_29300, mrh:MycrhN_0137, mchi:AN480_04775, mkn:MKAN_09965, mchi:AN480_21285, mce:MCAN_28181, mpa:MAP_2646c, pbf:CFX0092_A2467, mcz:BN45_50887, mkn:MKAN_19915, mhad:B586_10120